Metabolic pathways - Pseudomonas koreensis (part 6 of 9)
KEGG pathway pkr01100
Organism: Pseudomonas koreensis (Prokaryotes > Bacteria > other Gammaproteobacteria > Pseudomonas)
Genes are placed on KEGG's reference pathway by orthology. The organism may not use every step.

[Thiamine salvage pathway, HMP/HET => TMP (module M00899, partly present)]
(2) New starting compound: 4-Amino-5-hydroxymethyl-2-methylpyrimidine <=> 4-Amino-2-methyl-5-(phosphooxymethyl)pyrimidine. ATP + 4-Amino-5-hydroxymethyl-2-methylpyrimidine <=> ADP + 4-Amino-2-methyl-5-(phosphooxymethyl)pyrimidine (R03471, EC 2.7.1.49). Catalysed by hydroxymethylpyrimidine/phosphomethylpyrimidine kinase: AYO71_26580.
(3) 4-Amino-2-methyl-5-(phosphooxymethyl)pyrimidine <=> 4-Amino-5-hydroxymethyl-2-methylpyrimidine diphosphate. Reaction R04509 (AYO71_26580), as in step 7 of module M00895.
(4) 4-Amino-5-hydroxymethyl-2-methylpyrimidine diphosphate + 4-Methyl-5-(2-phosphooxyethyl)thiazole <=> Thiamin monophosphate. 4-Amino-5-hydroxymethyl-2-methylpyrimidine diphosphate + 4-Methyl-5-(2-phosphooxyethyl)thiazole <=> Diphosphate + Thiamin monophosphate (R03223, EC 2.5.1.3). Catalysed by thiamine-phosphate pyrophosphorylase: AYO71_26585.

[CMP-Pse5Ac7Ac biosynthesis, UDP-GlcNAc => CMP-Pse5Ac7Ac (module M01007, partly present)]
(1) UDP-N-acetyl-alpha-D-glucosamine <=> UDP-2-acetamido-2,6-dideoxy-beta-L-arabino-hexos-4-ulose. UDP-N-acetyl-alpha-D-glucosamine <=> UDP-2-acetamido-2,6-dideoxy-beta-L-arabino-hexos-4-ulose + H2O (R09697, EC 4.2.1.115). Catalysed by UDP-N-acetylglucosamine 4,6-dehydratase: AYO71_10490.
(2) UDP-2-acetamido-2,6-dideoxy-beta-L-arabino-hexos-4-ulose <=> UDP-4-amino-4,6-dideoxy-N-acetyl-beta-L-altrosamine. Reaction R09825. No gene is listed for this step.
(3) UDP-4-amino-4,6-dideoxy-N-acetyl-beta-L-altrosamine <=> UDP-2,4-bis(acetamido)-2,4,6-trideoxy-beta-L-altropyranose. Reaction R09842. No gene is listed for this step.
(4) UDP-2,4-bis(acetamido)-2,4,6-trideoxy-beta-L-altropyranose <=> 2,4-Bis(acetamido)-2,4,6-trideoxy-beta-L-altropyranose. UDP-2,4-bis(acetamido)-2,4,6-trideoxy-beta-L-altropyranose + H2O <=> 2,4-Bis(acetamido)-2,4,6-trideoxy-beta-L-altropyranose + UDP (R09834, EC 3.6.1.57). Catalysed by UDP-2,4-diacetamido-2,4,6-trideoxy-beta-L-altropyranose hydrolase: AYO71_10505.
(5) 2,4-Bis(acetamido)-2,4,6-trideoxy-beta-L-altropyranose <=> Pseudaminic acid. Reaction R09841. No gene is listed for this step.
(6) Pseudaminic acid <=> CMP-pseudaminic acid. Pseudaminic acid + CTP <=> CMP-pseudaminic acid + Diphosphate (R09843, EC 2.7.7.81). Catalysed by pseudaminic acid cytidylyltransferase: AYO71_10500.

[Acylglycerol degradation (module M00098, partly present)]
(1) Triacylglycerol <=> 1,2-Diacyl-sn-glycerol. Triacylglycerol + H2O <=> 1,2-Diacyl-sn-glycerol + Fatty acid (R02250, EC 3.1.1.3). Catalysed by triacylglycerol lipase: AYO71_05635, AYO71_15065.
(2) 1,2-Diacyl-sn-glycerol <=> 1-Acylglycerol. 1,2-Diacyl-sn-glycerol + H2O <=> 1-Acylglycerol + Fatty acid (R02687, EC 3.1.1.3). Catalysed by triacylglycerol lipase: AYO71_05635, AYO71_15065.
(3) 1-Acylglycerol <=> Glycerol. Reaction R01351. No gene is listed for this step.

[Galactose degradation, Leloir pathway, galactose => alpha-D-glucose-1P (module M00632, partly present)]
(1) D-Galactose <=> alpha-D-Galactose (R10619, EC 5.1.3.3). Catalysed by aldose 1-epimerase: AYO71_20205.
(2) alpha-D-Galactose <=> alpha-D-Galactose 1-phosphate. Reaction R01092. No gene is listed for this step.
(3) alpha-D-Galactose 1-phosphate + UDP-glucose <=> UDP-alpha-D-galactose + D-Glucose 1-phosphate. Reaction R00955. No gene is listed for this step.
(4) UDP-alpha-D-galactose <=> UDP-glucose. UDP-glucose <=> UDP-alpha-D-galactose (R00291, EC 5.1.3.2). Catalysed by UDP-glucose 4-epimerase: AYO71_21035, AYO71_27015.

[Glycogen degradation, glycogen => glucose-6P (module M00855, partly present)]
(1) Starch <=> D-Glucose 1-phosphate. Starch + Orthophosphate <=> Amylose + D-Glucose 1-phosphate (R02111, EC 2.4.1.1). Catalysed by glycogen phosphorylase: AYO71_04525; 4-alpha-glucanotransferase: AYO71_15970.
(2) D-Glucose 1-phosphate <=> D-Glucose 6-phosphate (R08639, EC 5.4.2.2). Catalysed by phosphoglucomutase: AYO71_17300; phosphomannomutase / phosphoglucomutase: AYO71_00895.

[GDP-DDmanHep biosynthesis, sedoheptulose-7P => GDP-DDmanHep (module M01028, partly present)]
(1) Sedoheptulose 7-phosphate <=> D-glycero-alpha-D-manno-Heptose 7-phosphate (R09769, EC 5.3.1.28). Catalysed by D-sedoheptulose 7-phosphate isomerase: AYO71_25320.
(2) D-glycero-alpha-D-manno-Heptose 7-phosphate <=> D-glycero-alpha-D-manno-Heptose 1,7-bisphosphate. Reaction R09770. No gene is listed for this step.
(3) D-glycero-alpha-D-manno-Heptose 1,7-bisphosphate <=> D-glycero-alpha-D-manno-Heptose 1-phosphate. D-glycero-alpha-D-manno-Heptose 1,7-bisphosphate + H2O <=> D-glycero-alpha-D-manno-Heptose 1-phosphate + Orthophosphate (R09771, EC 3.1.3.83). Catalysed by D-glycero-D-manno-heptose 1,7-bisphosphate phosphatase: AYO71_02990.
(4) D-glycero-alpha-D-manno-Heptose 1-phosphate <=> GDP-D-glycero-alpha-D-manno-heptose. Reaction R09772. No gene is listed for this step.

[Further reactions]
* 3-Hydroxypropionyl-CoA <=> Propenoyl-CoA. 3-Hydroxypropionyl-CoA <=> Propenoyl-CoA + H2O (R03045, EC 4.2.1.17). Catalysed by enoyl-CoA hydratase: AYO71_16395, AYO71_16630; 3-hydroxyacyl-CoA dehydrogenase / enoyl-CoA hydratase / 3-hydroxybutyryl-CoA epimerase: AYO71_11620; 3-hydroxyacyl-CoA dehydrogenase / enoyl-CoA hydratase / 3-hydroxybutyryl-CoA epimerase / enoyl-CoA isomerase: fadB.
* Propenoyl-CoA <=> Propanoyl-CoA. Propanoyl-CoA + NADP+ <=> Propenoyl-CoA + NADPH + H+ (R00919, EC 1.3.1.-). Catalysed by acrylyl-CoA reductase (NADPH): AYO71_17715.
* (3S)-Citramalyl-CoA <=> Acetyl-CoA + Pyruvate (R00237, EC 4.1.3.25). Catalysed by (S)-citramalyl-CoA lyase: AYO71_15470.
* 2-Hydroxymuconate <=> gamma-Oxalocrotonate (R03966, EC 5.3.2.6). Catalysed by 4-oxalocrotonate tautomerase: AYO71_16650, AYO71_16810.
* 2-Hydroxy-5-methyl-cis,cis-muconate <=> 2-Oxo-5-methyl-cis-muconate (R05389, EC 5.3.2.6). Catalysed by 4-oxalocrotonate tautomerase: AYO71_16650, AYO71_16810.
* 3-Oxo-OPC8-CoA <=> OPC6-CoA. OPC6-CoA + Acetyl-CoA <=> CoA + 3-Oxo-OPC8-CoA (R07891, EC 2.3.1.16). Catalysed by acetyl-CoA acyltransferase: fadA, AYO71_22485.
* 3-Oxo-OPC6-CoA <=> OPC4-CoA. OPC4-CoA + Acetyl-CoA <=> CoA + 3-Oxo-OPC6-CoA (R07895, EC 2.3.1.16). Catalysed by acetyl-CoA acyltransferase: fadA, AYO71_22485.
* 3-Oxo-OPC4-CoA <=> (+)-7-Isojasmonic acid CoA. (+)-7-Isojasmonic acid CoA + Acetyl-CoA <=> CoA + 3-Oxo-OPC4-CoA (R07899, EC 2.3.1.16). Catalysed by acetyl-CoA acyltransferase: fadA, AYO71_22485.
* (R)-3-Hydroxybutanoyl-CoA <=> Crotonoyl-CoA. (R)-3-Hydroxybutanoyl-CoA <=> Crotonoyl-CoA + H2O (R03027, EC 4.2.1.55). Catalysed by 3-hydroxybutyryl-CoA dehydratase: AYO71_23725.
* 2-Oxoglutarate <=> L-Glutamate. L-Glutamate + NADP+ + H2O <=> 2-Oxoglutarate + Ammonia + NADPH + H+ (R00248, EC 1.4.1.13, 1.4.1.4). Catalysed by glutamate dehydrogenase (NADP+): AYO71_26275; glutamate synthase (NADPH) large chain: gltB (AYO71_04820); glutamate synthase (NADPH) small chain: AYO71_04825.
* D-Erythrose 4-phosphate + Glycerone phosphate <=> Sedoheptulose 1,7-bisphosphate. Sedoheptulose 1,7-bisphosphate <=> Glycerone phosphate + D-Erythrose 4-phosphate (R01829, EC 4.1.2.13). Catalysed by fructose-bisphosphate aldolase, class II: AYO71_28155.
* trans-Anhydromevalonate 5-phosphate <=> Isopentenyl phosphate. trans-Anhydromevalonate 5-phosphate <=> Isopentenyl phosphate + CO2 (R12895, EC 4.1.1.126). Catalysed by flavin prenyltransferase: AYO71_26785.
* Phosphoenolpyruvate <=> Pyruvate. ATP + Pyruvate <=> ADP + Phosphoenolpyruvate (R00200, EC 2.7.1.40). Catalysed by pyruvate kinase: AYO71_10860, AYO71_24205.
* 1,4-Dihydroxy-2-naphthoyl-CoA <=> 1,4-Dihydroxy-2-naphthoate. 1,4-Dihydroxy-2-naphthoyl-CoA + H2O <=> 1,4-Dihydroxy-2-naphthoate + CoA (R07262, EC 3.1.2.28). Catalysed by 1,4-dihydroxy-2-naphthoyl-CoA hydrolase: AYO71_23035.
* 2-Phosphoglycolate <=> Glycolate. 2-Phosphoglycolate + H2O <=> Glycolate + Orthophosphate (R01334, EC 3.1.3.18). Catalysed by phosphoglycolate phosphatase: AYO71_03390, AYO71_22815, AYO71_27490.
* Glycolate + Oxygen <=> Glyoxylate + Hydrogen peroxide (R00475, EC 1.1.3.15). Catalysed by glycolate dehydrogenase FAD-linked subunit: AYO71_13355; glycolate dehydrogenase FAD-binding subunit: glcE (AYO71_13350); glycolate dehydrogenase iron-sulfur subunit: glcF (AYO71_13345).
* Glyoxylate + L-Glutamate <=> 2-Oxoglutarate + Glycine. Glycine + 2-Oxoglutarate <=> Glyoxylate + L-Glutamate (R00372, EC 2.6.1.-). Catalysed by 2-aminoadipate transaminase: AYO71_11485.
* Glyoxylate <=> Glycine. L-Alanine + Glyoxylate <=> Pyruvate + Glycine (R00369, EC 2.6.1.-). Catalysed by 2-aminoadipate transaminase: AYO71_11485.
* Hydroxypyruvate <=> D-Glycerate. D-Glycerate + NADP+ <=> Hydroxypyruvate + NADPH + H+ (R01392, EC 1.1.1.79, 1.1.1.81). Catalysed by glyoxylate/hydroxypyruvate/2-ketogluconate reductase: AYO71_07430.
* Uridine <=> alpha-D-Ribose 1-phosphate. Uridine + Orthophosphate <=> Uracil + alpha-D-Ribose 1-phosphate (R01876, EC 2.4.2.2). Catalysed by purine/pyrimidine-nucleoside phosphorylase: AYO71_21575.
* Demethylmenaquinol <=> Menaquinol. Demethylmenaquinol + S-Adenosyl-L-methionine <=> Menaquinol + S-Adenosyl-L-homocysteine (R09736, EC 2.1.1.163). Catalysed by demethylmenaquinone methyltransferase / 2-methoxy-6-polyprenyl-1,4-benzoquinol methylase: ubiE.
* D-Xylulose <=> D-Xylulose 5-phosphate. ATP + D-Xylulose <=> ADP + D-Xylulose 5-phosphate (R01639, EC 2.7.1.17). Catalysed by xylulokinase: AYO71_17460.
* 5-Carboxy-2-pentenoyl-CoA <=> (3S)-3-Hydroxyadipyl-CoA. 5-Carboxy-2-pentenoyl-CoA + H2O <=> (3S)-3-Hydroxyadipyl-CoA (R06942, EC 4.2.1.17). Catalysed by enoyl-CoA hydratase: AYO71_16395, AYO71_16630; 3-hydroxyacyl-CoA dehydrogenase / enoyl-CoA hydratase / 3-hydroxybutyryl-CoA epimerase: AYO71_11620; 3-hydroxyacyl-CoA dehydrogenase / enoyl-CoA hydratase / 3-hydroxybutyryl-CoA epimerase / enoyl-CoA isomerase: fadB.
* (3S)-3-Hydroxyadipyl-CoA <=> 3-Oxoadipyl-CoA. (3S)-3-Hydroxyadipyl-CoA + NAD+ <=> 3-Oxoadipyl-CoA + NADH + H+ (R06941, EC 1.1.1.157, 1.1.1.35). Catalysed by 3-hydroxybutyryl-CoA dehydrogenase: AYO71_16625; 3-hydroxyacyl-CoA dehydrogenase / enoyl-CoA hydratase / 3-hydroxybutyryl-CoA epimerase: AYO71_11620; 3-hydroxyacyl-CoA dehydrogenase / enoyl-CoA hydratase / 3-hydroxybutyryl-CoA epimerase / enoyl-CoA isomerase: fadB.
* 3-Oxoadipyl-CoA <=> Succinyl-CoA. Succinyl-CoA + Acetyl-CoA <=> CoA + 3-Oxoadipyl-CoA (R00829, EC 2.3.1.16). Catalysed by acetyl-CoA acyltransferase: fadA, AYO71_22485.
* Coproporphyrin III <=> Fe-coproporphyrin III. Fe-coproporphyrin III + 2 H+ <=> Coproporphyrin III + Fe2+ (R11329, EC 4.99.1.9). Catalysed by protoporphyrin/coproporphyrin ferrochelatase: AYO71_25530.
* Oxaloacetate <=> L-Aspartate. L-Aspartate + 2-Oxoglutarate <=> Oxaloacetate + L-Glutamate (R00355, EC 2.6.1.1). Catalysed by aspartate aminotransferase: AYO71_10385.
* Pyruvate <=> L-Alanine. L-Alanine + 2-Oxoglutarate <=> Pyruvate + L-Glutamate (R00258, EC 2.6.1.2). Catalysed by alanine-synthesizing transaminase: AYO71_21730.
* Sirohydrochlorin <=> Siroheme. Siroheme + 2 H+ <=> Fe2+ + Sirohydrochlorin (R02864, EC 4.99.1.4). Catalysed by uroporphyrin-III C-methyltransferase / precorrin-2 dehydrogenase / sirohydrochlorin ferrochelatase: AYO71_19530.
* N-Acetyl-L-citrulline <=> L-Citrulline. N-Acetyl-L-citrulline + H2O <=> Acetate + L-Citrulline (R09107, EC 3.5.1.16). Catalysed by acetylornithine deacetylase: AYO71_01450.
* Anthraniloyl-CoA <=> 2-Methylquinolin-4-ol. Anthraniloyl-CoA + 2 Malonyl-CoA <=> 2-Methylquinolin-4-ol + 3 CO2 + 3 CoA (R12049, EC 2.3.1.-). Catalysed by acyl carrier protein: AYO71_04935, AYO71_04940, AYO71_22775.
* Indoleglycerol phosphate <=> Indole. Indoleglycerol phosphate <=> Indole + D-Glyceraldehyde 3-phosphate (R02340, EC 4.2.1.20). Catalysed by tryptophan synthase alpha chain: trpA; tryptophan synthase beta chain: AYO71_03445.
* Acetyl phosphate <=> Acetyl-CoA. Acetyl-CoA + Orthophosphate <=> CoA + Acetyl phosphate (R00230, EC 2.3.1.8). Catalysed by phosphate acetyltransferase: AYO71_07195.
* Acetate <=> Acetyl-CoA. ATP + Acetate + CoA <=> AMP + Diphosphate + Acetyl-CoA (R00235, EC 6.2.1.1). Catalysed by acetyl-CoA synthetase: AYO71_16375, AYO71_23485, AYO71_25965.
* 5,10-Methylenetetrahydrofolate <=> 5-Methyltetrahydrofolate. 5-Methyltetrahydrofolate + NAD+ <=> 5,10-Methylenetetrahydrofolate + NADH + H+ (R07168, EC 1.5.1.54). Catalysed by methylenetetrahydrofolate reductase (NADH): AYO71_02120.
* L-4-Hydroxyphenylglycine + L-Arginine + L-Serine <=> Nocardicin G. 5 ATP + 3 L-4-Hydroxyphenylglycine + L-Arginine + L-Serine + H2O <=> 5 AMP + 5 Diphosphate + Nocardicin G + L-4-Hydroxyphenylglycyl-L-arginine (R10880). Catalysed by MbtH protein: AYO71_21465.
* 2-Dehydro-3-deoxy-D-gluconate <=> 2-Dehydro-3-deoxy-6-phospho-D-gluconate. ATP + 2-Dehydro-3-deoxy-D-gluconate <=> ADP + 2-Dehydro-3-deoxy-6-phospho-D-gluconate (R01541, EC 2.7.1.45). Catalysed by 2-dehydro-3-deoxygluconokinase: AYO71_14995.
* D-Glyceraldehyde 3-phosphate <=> 3-Phospho-D-glycerate. D-Glyceraldehyde 3-phosphate + NADP+ + H2O <=> 3-Phospho-D-glycerate + NADPH + H+ (R01058, EC 1.2.1.9). Catalysed by glyceraldehyde-3-phosphate dehydrogenase (NADP+): AYO71_15765.
* O-Phospho-L-serine <=> N-[(2S)-2-Amino-2-carboxyethyl]-L-glutamate. O-Phospho-L-serine + L-Glutamate <=> N-[(2S)-2-Amino-2-carboxyethyl]-L-glutamate + Orthophosphate (R11705, EC 2.5.1.140). Catalysed by N-(2-amino-2-carboxyethyl)-L-glutamate synthase: AYO71_04370.
* Thiamin monophosphate <=> Thiamine. Thiamin monophosphate + H2O <=> Thiamine + Orthophosphate (R02135, EC 3.1.3.100). Catalysed by ribosome biogenesis GTPase / thiamine phosphate phosphatase: AYO71_05335.
* Nicotinate <=> 6-Hydroxynicotinate. Nicotinate + H2O + 2 Ferricytochrome <=> 6-Hydroxynicotinate + 2 Ferrocytochrome + 2 H+ (R09473, EC 1.17.2.1). Catalysed by nicotinate dehydrogenase subunit A: AYO71_17055; nicotinate dehydrogenase subunit B: AYO71_17060.
* L-Threonine <=> 2-Oxobutanoate. L-Threonine <=> 2-Oxobutanoate + Ammonia (R00996, EC 4.3.1.19). Catalysed by threonine dehydratase: AYO71_01620.
* L-Cystathionine <=> L-Cysteine. L-Cystathionine + H2O <=> L-Cysteine + Ammonia + 2-Oxobutanoate (R01001, EC 4.4.1.1). Catalysed by cystathionine gamma-lyase: AYO71_18265.
* 7,8-Dihydroneopterin 3'-triphosphate <=> 6-Pyruvoyltetrahydropterin. 7,8-Dihydroneopterin 3'-triphosphate <=> 6-Pyruvoyltetrahydropterin + Triphosphate (R04286, EC 4.2.3.12). Catalysed by 6-pyruvoyltetrahydropterin/6-carboxytetrahydropterin synthase: AYO71_20810.
* Ammonia <=> L-Glutamine. ATP + L-Glutamate + Ammonia <=> ADP + Orthophosphate + L-Glutamine (R00253, EC 6.3.1.2). Catalysed by glutamine synthetase: AYO71_01510, AYO71_01515, glnA (AYO71_04505), AYO71_13405, AYO71_16450, AYO71_19005, AYO71_19060, AYO71_23315.
* L-Aspartate 4-semialdehyde <=> L-2,4-Diaminobutanoate. L-Glutamate + L-Aspartate 4-semialdehyde <=> 2-Oxoglutarate + L-2,4-Diaminobutanoate (R06977, EC 2.6.1.76). Catalysed by diaminobutyrate-2-oxoglutarate transaminase: AYO71_21470.
* Propanoyl-CoA <=> Propenoyl-CoA. Electron-transferring flavoprotein + Propanoyl-CoA <=> Reduced electron-transferring flavoprotein + Propenoyl-CoA (R04432, EC 1.3.8.1). Catalysed by butyryl-CoA dehydrogenase: AYO71_16390.
* 3-Oxopropanoate <=> Acetyl-CoA. 3-Oxopropanoate + CoA + NAD+ <=> Acetyl-CoA + CO2 + NADH + H+ (R00705, EC 1.2.1.18, 1.2.1.27). Catalysed by malonate-semialdehyde dehydrogenase (acetylating) / methylmalonate-semialdehyde dehydrogenase: AYO71_06220, AYO71_06300.
* 3-Oxopropanoate <=> Acetyl-CoA. 3-Oxopropanoate + CoA + NADP+ <=> Acetyl-CoA + CO2 + NADPH + H+ (R00706, EC 1.2.1.18). Catalysed by malonate-semialdehyde dehydrogenase (acetylating) / methylmalonate-semialdehyde dehydrogenase: AYO71_06220, AYO71_06300.
* 5-Carboxymethyl-2-hydroxymuconate <=> 5-Carboxy-2-oxohept-3-enedioate (R04379, EC 5.3.3.10). Catalysed by 5-carboxymethyl-2-hydroxymuconate isomerase: AYO71_09570.
* Acetoacetate <=> (R)-3-Hydroxybutanoate. (R)-3-Hydroxybutanoate + NAD+ <=> Acetoacetate + NADH + H+ (R01361, EC 1.1.1.30). Catalysed by 3-hydroxybutyrate dehydrogenase: AYO71_15025.
* 1-Dephospho-KDO2-lipid A <=> 1-PEtN-KDO2-lipid A. Phosphatidylethanolamine + 1-Dephospho-KDO2-lipid A <=> Diacylglycerol + 1-PEtN-KDO2-lipid A (R12202, EC 2.7.8.43). Catalysed by lipid A ethanolaminephosphotransferase: AYO71_02840, AYO71_09585.
* 8-Amino-7-(carboxyamino)nonanoate <=> Dethiobiotin. 8-Amino-7-(carboxyamino)nonanoate + ATP <=> Dethiobiotin + ADP + Orthophosphate (R12934, EC 6.3.3.3). Catalysed by dethiobiotin synthetase: AYO71_27750.
* 1D-myo-Inositol 3-phosphate <=> myo-Inositol. 1D-myo-Inositol 3-phosphate + H2O <=> myo-Inositol + Orthophosphate (R01187, EC 3.1.3.25). Catalysed by myo-inositol-1(or 4)-monophosphatase: AYO71_25010.
* L-Arginine <=> Agmatine. L-Arginine <=> Agmatine + CO2 (R00566, EC 4.1.1.19). Catalysed by arginine decarboxylase: AYO71_05930.
* N-Acetylputrescine <=> N4-Acetylaminobutanal. N-Acetylputrescine + H2O + Oxygen <=> N4-Acetylaminobutanal + Ammonia + Hydrogen peroxide (R04025, EC 1.4.3.4). Catalysed by monoamine oxidase: AYO71_02085.
* gamma-L-Glutamylputrescine <=> gamma-Glutamyl-gamma-aminobutyraldehyde. gamma-L-Glutamylputrescine + H2O + Oxygen <=> gamma-Glutamyl-gamma-aminobutyraldehyde + Ammonia + Hydrogen peroxide (R07415, EC 1.4.3.-). Catalysed by gamma-glutamylputrescine oxidase: AYO71_00960, AYO71_12520, AYO71_16440, AYO71_19010, AYO71_19050.
* (S)-Malate <=> Pyruvate + CO2. (S)-Malate + NADP+ <=> Pyruvate + CO2 + NADPH + H+ (R00216, EC 1.1.1.40). Catalysed by malate dehydrogenase (oxaloacetate-decarboxylating)(NADP+): AYO71_04770.
* 2-Oxo-2,3-dihydrofuran-5-acetate <=> 3-Oxoadipate. 2-Oxo-2,3-dihydrofuran-5-acetate + H2O <=> 3-Oxoadipate (R02991, EC 3.1.1.24). Catalysed by 3-oxoadipate enol-lactonase: AYO71_09125, AYO71_09780.
* sn-Glycerol 3-phosphate <=> 1-Acyl-sn-glycerol 3-phosphate. sn-Glycerol 3-phosphate + Acyl-CoA <=> 1-Acyl-sn-glycerol 3-phosphate + CoA (R00851, EC 2.3.1.15). Catalysed by glycerol-3-phosphate O-acyltransferase: AYO71_08170.
* 1-Acyl-sn-glycerol 3-phosphate <=> Phosphatidate. Phosphatidate + CoA <=> 1-Acyl-sn-glycerol 3-phosphate + Acyl-CoA (R02241, EC 2.3.1.51). Catalysed by 1-acyl-sn-glycerol-3-phosphate acyltransferase: AYO71_02985, AYO71_11635.
* (S)-1-Pyrroline-5-carboxylate <=> L-Proline. L-Proline + NAD+ <=> (S)-1-Pyrroline-5-carboxylate + NADH + H+ (R01248, EC 1.5.1.2). Catalysed by pyrroline-5-carboxylate reductase: AYO71_01925.
* N6-Hydroxy-L-lysine <=> N6-Acetyl-N6-hydroxy-L-lysine. Acetyl-CoA + N6-Hydroxy-L-lysine <=> CoA + N6-Acetyl-N6-hydroxy-L-lysine (R03168, EC 2.3.1.102). Catalysed by acetyl CoA:N6-hydroxylysine acetyl transferase: AYO71_21525.
* 3-(Methylthio)propanoyl-CoA <=> 3-(Methylthio)acryloyl-CoA. 3-(Methylthio)propanoyl-CoA + Acceptor <=> 3-(Methylthio)acryloyl-CoA + Reduced acceptor (R11130, EC 1.3.99.41). Catalysed by 3-(methylsulfanyl)propanoyl-CoA dehydrogenase: AYO71_27725, AYO71_27730, AYO71_27740.
* Prephenate <=> 3-(4-Hydroxyphenyl)pyruvate. Prephenate + NAD+ <=> 3-(4-Hydroxyphenyl)pyruvate + CO2 + NADH + H+ (R01728, EC 1.3.1.12). Catalysed by cyclohexadieny/prephenate dehydrogenase / 3-phosphoshikimate 1-carboxyvinyltransferase: AYO71_22380.
* L-Ornithine <=> D-Ornithine (R00672, EC 5.1.1.10). Catalysed by amino-acid racemase: AYO71_15830.
* L-Arogenate <=> L-Phenylalanine. L-Arogenate <=> L-Phenylalanine + H2O + CO2 (R00691, EC 4.2.1.51, 4.2.1.91). Catalysed by cyclohexadienyl dehydratase: AYO71_20925; chorismate mutase / prephenate dehydratase: AYO71_22390.
* L-Ornithine <=> Putrescine. L-Ornithine <=> Putrescine + CO2 (R00670, EC 4.1.1.17). Catalysed by ornithine decarboxylase: AYO71_06805.
* Hexadecanoic acid <=> Palmitoyl-CoA. ATP + Hexadecanoic acid + CoA <=> AMP + Palmitoyl-CoA + Diphosphate (R01280, EC 6.2.1.3). Catalysed by long-chain-fatty-acid---CoA ligase: AYO71_23040, AYO71_23710, AYO71_23715.
* Ubiquinone + NADH + H+ => Ubiquinol + NAD+. Ubiquinone + NADH + H+ + 4 H+ <=> Ubiquinol + NAD+ + 4 H+ (R11945, EC 7.1.1.2). Catalysed by NADH-quinone oxidoreductase subunit A: AYO71_19640; NADH-quinone oxidoreductase subunit B: AYO71_19645; NADH-quinone oxidoreductase subunit E: AYO71_19655; NADH-quinone oxidoreductase subunit F: AYO71_19660; NADH-quinone oxidoreductase subunit G: AYO71_19665; NADH-quinone oxidoreductase subunit H: AYO71_19670; NADH-quinone oxidoreductase subunit I: AYO71_19675; NADH-quinone oxidoreductase subunit J: AYO71_19680; NADH-quinone oxidoreductase subunit K: AYO71_19685; NADH-quinone oxidoreductase subunit L: AYO71_19690; NADH-quinone oxidoreductase subunit M: AYO71_19695; NADH-quinone oxidoreductase subunit N: AYO71_19700; NADH-quinone oxidoreductase subunit C/D: AYO71_19650.
* D-Ribose 5-phosphate <=> 5-Phospho-alpha-D-ribose 1-diphosphate. ATP + D-Ribose 5-phosphate <=> AMP + 5-Phospho-alpha-D-ribose 1-diphosphate (R01049, EC 2.7.6.1). Catalysed by ribose-phosphate pyrophosphokinase: AYO71_25650.
* 2-Oxoadipate <=> Glutaryl-CoA. 2-Oxoadipate + CoA + NAD+ <=> Glutaryl-CoA + CO2 + NADH + H+ (R01933, EC 1.2.1.-). Catalysed by dihydrolipoyl dehydrogenase: AYO71_00250, AYO71_10975, AYO71_19185; 2-oxoglutarate dehydrogenase E2 component (dihydrolipoamide succinyltransferase): AYO71_10970.
* 3-Dehydroshikimate <=> 3,4-Dihydroxybenzoate. 3-Dehydroshikimate <=> 3,4-Dihydroxybenzoate + H2O (R01627, EC 4.2.1.118). Catalysed by 3-dehydroshikimate dehydratase: AYO71_26435.
* Malonyl-[acyl-carrier protein] + Hexadecanoyl-[acp] <=> 3-Oxostearoyl-[acp]. Hexadecanoyl-[acp] + Malonyl-[acyl-carrier protein] <=> 3-Oxostearoyl-[acp] + Acyl-carrier protein + CO2 (R07762, EC 2.3.1.179, 2.3.1.41). Catalysed by 3-oxoacyl-[acyl-carrier-protein] synthase I: AYO71_04870, AYO71_23080; 3-oxoacyl-[acyl-carrier-protein] synthase II: AYO71_04855, AYO71_22250, AYO71_22770.
* 3-Oxostearoyl-[acp] <=> (3R)-3-Hydroxyoctadecanoyl-[acyl-carrier protein]. 3-Oxostearoyl-[acp] + NADPH + H+ <=> (3R)-3-Hydroxyoctadecanoyl-[acyl-carrier protein] + NADP+ (R07763, EC 1.1.1.100). Catalysed by 3-oxoacyl-[acyl-carrier protein] reductase: fabG, AYO71_11705, AYO71_13935, AYO71_15335.
* (3R)-3-Hydroxyoctadecanoyl-[acyl-carrier protein] <=> (2E)-Octadecenoyl-[acp]. (3R)-3-Hydroxyoctadecanoyl-[acyl-carrier protein] <=> (2E)-Octadecenoyl-[acp] + H2O (R07764, EC 2.3.1.-, 4.2.1.-). Catalysed by 3-hydroxyacyl-[acyl-carrier-protein] dehydratase: AYO71_08300.
* (2E)-Octadecenoyl-[acp] <=> Octadecanoyl-[acyl-carrier protein]. (2E)-Octadecenoyl-[acp] + NADH + H+ <=> Octadecanoyl-[acyl-carrier protein] + NAD+ (R07765, EC 1.3.1.9). Catalysed by enoyl-[acyl-carrier protein] reductase I: AYO71_13530.
* Retinol <=> Retinal. Retinol + NAD+ <=> Retinal + NADH + H+ (R02124, EC 1.1.1.1). Catalysed by S-(hydroxymethyl)glutathione dehydrogenase / alcohol dehydrogenase: AYO71_08365.
* CoA <=> Acyl-carrier protein. CoA + Apo-[acyl-carrier protein] <=> Adenosine 3',5'-bisphosphate + Acyl-carrier protein (R01625, EC 2.7.8.7). Catalysed by enterobactin synthetase component D / holo-[acyl-carrier protein] synthase: AYO71_23225.
* Acyl-carrier protein <=> Pantetheine 4'-phosphate. Acyl-carrier protein + H2O <=> Pantetheine 4'-phosphate + Apo-[acyl-carrier protein] (R01623, EC 3.1.4.14). Catalysed by acyl carrier protein phosphodiesterase: AYO71_09180.
* Pantetheine 4'-phosphate <=> Dephospho-CoA. Dephospho-CoA + H2O <=> Pantetheine 4'-phosphate + AMP (R03036, EC 3.6.1.9). Catalysed by nucleoside triphosphate diphosphatase: AYO71_23095.
* Acetoacetyl-CoA <=> Acetoacetate. Succinyl-CoA + Acetoacetate <=> Succinate + Acetoacetyl-CoA (R00410, EC 2.8.3.5). Catalysed by 3-oxoacid CoA-transferase subunit A: AYO71_13440; 3-oxoacid CoA-transferase subunit B: AYO71_13435.
* Acetoacetyl-CoA <=> Acetoacetate. ATP + Acetoacetate + CoA <=> AMP + Diphosphate + Acetoacetyl-CoA (R01357, EC 6.2.1.16). Catalysed by acetoacetyl-CoA synthetase: AYO71_15020.
* Acetoacetyl-CoA <=> (S)-3-Hydroxybutanoyl-CoA. (S)-3-Hydroxybutanoyl-CoA + NADP+ <=> Acetoacetyl-CoA + NADPH + H+ (R01976, EC 1.1.1.157). Catalysed by 3-hydroxybutyryl-CoA dehydrogenase: AYO71_16625.
* (S)-3-Hydroxybutanoyl-CoA <=> (R)-3-Hydroxybutanoyl-CoA (R03276, EC 5.1.2.3). Catalysed by 3-hydroxyacyl-CoA dehydrogenase / enoyl-CoA hydratase / 3-hydroxybutyryl-CoA epimerase: AYO71_11620; 3-hydroxyacyl-CoA dehydrogenase / enoyl-CoA hydratase / 3-hydroxybutyryl-CoA epimerase / enoyl-CoA isomerase: fadB.
* (R)-3-Hydroxybutanoyl-CoA <=> Poly-beta-hydroxybutyrate. n (R)-3-Hydroxybutanoyl-CoA <=> Poly-beta-hydroxybutyrate + n CoA (R04254, EC 2.3.1.304). Catalysed by poly[(R)-3-hydroxyalkanoate] polymerase subunit PhaC: AYO71_04715, AYO71_04725.
* 3-Oxopropanoate <=> beta-Alanine. L-Alanine + 3-Oxopropanoate <=> Pyruvate + beta-Alanine (R00907, EC 2.6.1.18). Catalysed by beta-alanine--pyruvate transaminase: AYO71_06215.
* Propanoyl-CoA <=> Propanoyl phosphate. Propanoyl-CoA + Orthophosphate <=> Propanoyl phosphate + CoA (R00921, EC 2.3.1.8). Catalysed by phosphate acetyltransferase: AYO71_07195.
* Propanoyl-CoA <=> 2-Methylacetoacetyl-CoA. Propanoyl-CoA + Acetyl-CoA <=> CoA + 2-Methylacetoacetyl-CoA (R00927, EC 2.3.1.16). Catalysed by acetyl-CoA acyltransferase: fadA, AYO71_22485.
* Propanoyl-CoA <=> Enzyme N6-(S-propyldihydrolipoyl)lysine. Propanoyl-CoA + Enzyme N6-(dihydrolipoyl)lysine <=> CoA + Enzyme N6-(S-propyldihydrolipoyl)lysine (R10998, EC 2.3.1.168). Catalysed by 2-oxoisovalerate dehydrogenase E2 component (dihydrolipoyl transacylase): AYO71_19180.
* Fumarate <=> L-Aspartate. L-Aspartate <=> Fumarate + Ammonia (R00490, EC 4.3.1.1). Catalysed by aspartate ammonia-lyase: aspA (AYO71_00480).
* L-Glutamate <=> L-Glutamine. L-Glutamine + H2O <=> L-Glutamate + Ammonia (R00256, EC 3.5.1.2, 3.5.1.38, 6.3.5.5). Catalysed by glutaminase: AYO71_18685; carbamoyl-phosphate synthase large subunit: carB; carbamoyl-phosphate synthase small subunit: AYO71_06615; glutamin-(asparagin-)ase: AYO71_12555.
* 2-Oxoglutaramate <=> 2-Oxoglutarate. 2-Oxoglutaramate + H2O <=> 2-Oxoglutarate + Ammonia (R00269, EC 3.5.1.3). Catalysed by omega-amidase: AYO71_24905.
* L-Glutamate <=> D-Glutamate (R00260, EC 5.1.1.3). Catalysed by glutamate racemase: AYO71_25605.
* 2-Oxoglutarate <=> L-Glutamate. 2 L-Glutamate + NADP+ <=> L-Glutamine + 2-Oxoglutarate + NADPH + H+ (R00114, EC 1.4.1.13). Catalysed by glutamate synthase (NADPH) large chain: gltB; glutamate synthase (NADPH) small chain: AYO71_04825.
* L-Glutamate <=> (S)-1-Pyrroline-5-carboxylate. (S)-1-Pyrroline-5-carboxylate + NAD+ + 2 H2O <=> L-Glutamate + NADH + H+ (R00707, EC 1.2.1.88). Catalysed by RHH-type transcriptional regulator, proline utilization regulon repressor / proline dehydrogenase / delta 1-pyrroline-5-carboxylate dehydrogenase: putA.
* 2-Oxoglutarate <=> L-Glutamate. L-Glutamate + NAD+ + H2O <=> 2-Oxoglutarate + Ammonia + NADH + H+ (R00243, EC 1.4.1.2). Catalysed by glutamate dehydrogenase: AYO71_17985.
* Glyoxylate <=> 2-Hydroxy-3-oxopropanoate. 2 Glyoxylate <=> 2-Hydroxy-3-oxopropanoate + CO2 (R00013, EC 4.1.1.47). Catalysed by tartronate-semialdehyde synthase: AYO71_10880.
* Glyoxylate <=> Glycolate. Glycolate + NADP+ <=> Glyoxylate + NADPH + H+ (R00465, EC 1.1.1.79). Catalysed by glyoxylate/hydroxypyruvate/2-ketogluconate reductase: AYO71_07430.
* (4R)-4-Hydroxy-2-oxoglutarate <=> L-erythro-4-Hydroxyglutamate. L-erythro-4-Hydroxyglutamate + 2-Oxoglutarate <=> (4R)-4-Hydroxy-2-oxoglutarate + L-Glutamate (R05052, EC 2.6.1.1). Catalysed by aspartate aminotransferase: AYO71_10385.
* L-erythro-4-Hydroxyglutamate <=> L-1-Pyrroline-3-hydroxy-5-carboxylate. L-1-Pyrroline-3-hydroxy-5-carboxylate + NAD+ + 2 H2O <=> L-erythro-4-Hydroxyglutamate + NADH + H+ (R04444, EC 1.2.1.88). Catalysed by RHH-type transcriptional regulator, proline utilization regulon repressor / proline dehydrogenase / delta 1-pyrroline-5-carboxylate dehydrogenase: putA.
* L-erythro-4-Hydroxyglutamate <=> L-1-Pyrroline-3-hydroxy-5-carboxylate. L-1-Pyrroline-3-hydroxy-5-carboxylate + NADP+ + 2 H2O <=> L-erythro-4-Hydroxyglutamate + NADPH + H+ (R04445, EC 1.2.1.88). Catalysed by RHH-type transcriptional regulator, proline utilization regulon repressor / proline dehydrogenase / delta 1-pyrroline-5-carboxylate dehydrogenase: putA.
* L-erythro-4-Hydroxyglutamate <=> L-4-Hydroxyglutamate semialdehyde. L-erythro-4-Hydroxyglutamate + NADH + H+ <=> L-4-Hydroxyglutamate semialdehyde + NAD+ + H2O (R05051, EC 1.2.1.88). Catalysed by RHH-type transcriptional regulator, proline utilization regulon repressor / proline dehydrogenase / delta 1-pyrroline-5-carboxylate dehydrogenase: putA.
* Glyoxylate <=> Glycolate. Glycolate + Acceptor <=> Glyoxylate + Reduced acceptor (R00476, EC 1.1.99.14). Catalysed by glycolate dehydrogenase FAD-linked subunit: AYO71_13355; glycolate dehydrogenase FAD-binding subunit: glcE; glycolate dehydrogenase iron-sulfur subunit: glcF.
* Pyridoxine <=> Pyridoxine phosphate. ATP + Pyridoxine <=> ADP + Pyridoxine phosphate (R01909, EC 2.7.1.35). Catalysed by pyridoxine kinase: AYO71_00340.
* Hydroxypyruvate <=> 2-Hydroxy-3-oxopropanoate (R01394, EC 5.3.1.22). Catalysed by hydroxypyruvate isomerase: AYO71_10875.
* Glycine <=> L-Threonine. L-Threonine <=> Glycine + Acetaldehyde (R00751, EC 4.1.2.48). Catalysed by threonine aldolase: AYO71_23405, AYO71_27935.
* Glycine <=> Hydrogen cyanide. Glycine + 2 Acceptor <=> Hydrogen cyanide + CO2 + 2 Reduced acceptor (R05704, EC 1.4.99.5). Catalysed by hydrogen cyanide synthase HcnA: AYO71_19315; hydrogen cyanide synthase HcnB: AYO71_19310; hydrogen cyanide synthase HcnC: AYO71_19305.
* Ammonia <=> Carbamoyl phosphate. ATP + Ammonia + HCO3- <=> ADP + Carbamoyl phosphate + H2O (R00150, EC 2.7.2.2). Catalysed by carbamate kinase: AYO71_23890.
* alpha-Aminopropiononitrile <=> Alanine. alpha-Aminopropiononitrile + 2 H2O <=> Alanine + Ammonia (R03542, EC 3.5.5.1). Catalysed by nitrilase: AYO71_16095.
